BiGGr 562_29101, a genome-scale metabolic model of Escherichia coli (genome 562.29101): subsystems with one or two reactions
The model file names no subsystems; reactions are grouped by the subsystem or pathway that their identifiers have in BiGG, VMH, KEGG or MetaCyc, so a group may be only a fragment of its pathway.

Inorganic polyphosphates metabolism
1. inorganic diphosphatase (IDPh_1)
   H2O + diphosphate(3-) → hydron + 2 phosphate  (cytosol)
   Genes: HEONIOLP_01924 or HEONIOLP_01692 or HEONIOLP_03635

Vitamins & Cofactor Biosynthesis
1. malate dehydrogenase (MDHi2), EC 1.1.1.299, 1.1.1.37
   (S)-malate(2-) + NAD(1-) ⇌ hydron + NADH(2-) + oxaloacetate(2-)  (cytosol)
   Genes: HEONIOLP_02438

Nicotinate and nicotinamide metabolism
1. NAD diphosphatase (NPH), EC 3.6.1.22, 3.6.1.9
   H2O + NAD(1-) → adenosine 5'-monophosphate(2-) + 2 hydron + NMN(-)  (cytosol)
   Genes: HEONIOLP_03346 or HEONIOLP_01605

Cell Wall/Membrane/Envelope Metabolism
1. UDP-N-acetylglucosamine 1-carboxyvinyltransferase (UAGCVT_1)
   phosphonatoenolpyruvate + UDP-N-acetyl-alpha-D-glucosamine(2-) → phosphate + UDP-N-acetyl-3-O-(1-carboxylatovinyl)-alpha-D-glucosamine(3-)  (cytosol)
   Genes: HEONIOLP_02397

Folate biosynthesis
1. 6-hydroxymethyl-dihydropterin pyrophosphokinase (HPPK_1)
   2-amino-6-(hydroxymethyl)-7,8-dihydropteridin-4-ol + ATP(4-) → (2-amino-4-hydroxy-7,8-dihydropteridin-6-yl)methyl diphosphate(3-) + adenosine 5'-monophosphate(2-) + hydron  (cytosol)
   Genes: HEONIOLP_03972

Nucleotides and nucleic acids
1. uricase (URIC), EC 1.7.3.3
   2 H2O + dioxygen + 7H-purine-2,6,8-triol → 1-(5-hydroxy-2-oxo-2,3-dihydroimidazol-4-yl)urea + CO2 + hydrogen peroxide  (cytosol)

Carbohydrate Metabolism
1. Phosphofructokinase (T6PK)
   ATP(4-) + D-tagatopyranose 1-phosphate(2-) → ADP(3-) + hydron + D-tagatofuranose 1,6-bisphosphate(4-)  (cytosol)
   Genes: HEONIOLP_03262

Pyrimidine metabolism
1. aspartate carbamoyltransferase (ASPCT_1), EC 2.1.3.2
   L-aspartate(1-) + carbamoyl phosphate(2-) → N-carbamoyl-L-aspartate(2-) + hydron + phosphate  (cytosol)
   Genes: (HEONIOLP_03653 and HEONIOLP_03654) or HEONIOLP_03654

Amino Acid Metabolism
1. threonine synthase (THRS_2)
   H2O + O-phosphonato-L-homoserine(2-) → phosphate + L-threonine zwitterion  (cytosol)
   Genes: HEONIOLP_03832
2. histidinol-phosphatase (HISTP_1)
   H2O + L-histidinol phosphate(1-) → L-histidinol(1+) + phosphate  (cytosol)
   Genes: HEONIOLP_01195

Glycine, serine and threonine metabolism
1. betaine-aldehyde dehydrogenase (BETALDHx), EC 1.2.1.8
   betaine aldehyde + H2O + NAD(1-) → glycine betaine + 2 hydron + NADH(2-)  (cytosol)
   Genes: HEONIOLP_04121

Alternate Carbon and Nitrogen source, Amines and Polyamines Metabolism
1. betaine-aldehyde dehydrogenase (BETALDHy), EC 1.2.1.8
   betaine aldehyde + H2O + NADP(3-) → glycine betaine + 2 hydron + NADPH(4-)  (cytosol)
   Genes: HEONIOLP_04121

Galactose metabolism
1. a-galactosidase (melibiose) (DGGH), EC 3.2.1.20, 3.2.1.22
   H2O + melibiose → alpha-D-galactose + D-glucopyranose  (cytosol)
   Genes: HEONIOLP_03487

Amino acids and related molecules
1. phosphoribosyl-AMP cyclohydrolase (PRAMPC_1), EC 3.5.4.19
   H2O + 1-(5-phosphonato-beta-D-ribosyl)-5'-AMP(4-) → 1-(5-phospho-beta-D-ribosyl)-5-[(5-phospho-beta-D-ribosylamino)methylideneamino]imidazole-4-carboxamide(4-)  (cytosol)
   Genes: HEONIOLP_01199

ROS Detoxification
1. catalase (CAT), EC 1.11.1.21, 1.11.1.6
   2 hydrogen peroxide → 2 H2O + dioxygen  (cytosol)
   Genes: HEONIOLP_05164 or HEONIOLP_03290

Other Amino Acid Metabolism
1. choline dehydrogenase (CHOLD), EC 1.1.1, 1.1.1.1
   choline + NAD(1-) → betaine aldehyde + hydron + NADH(2-)  (cytosol)
   Genes: HEONIOLP_04120

Carbohydrates and related molecules
1. gluconokinase (GNKr), EC 2.7.1.12
   ATP(4-) + D-gluconate → 6-phosphonatooxy-D-gluconate + ADP(3-) + hydron  (cytosol)
   Genes: HEONIOLP_02626
2. tartronate semialdehyde reductase (HOXPRx), EC 1.1.1, 1.1.1.60
   2-hydroxy-3-oxopropanoate + hydron + NADH(2-) ⇌ D-glycerate + NAD(1-)  (cytosol)
   Genes: HEONIOLP_04324 or HEONIOLP_02332

Alternate Carbon
1. Trans-aconitate methyltransferase (ACONMT), EC 2.1.1.144
   trans-aconitate(3-) + (S)-S-adenosyl-L-methionine → (2E)-3-(methoxycarbonyl)pent-2-enedioate(2-) + S-adenosyl-L-homocysteine zwitterion  (cytosol)
   Genes: HEONIOLP_00155
2. aconitate isomerase (spontaneous) (ACONIs), EC 5.3.3.7
   trans-aconitate(3-) ⇌ cis-aconitate(3-)  (cytosol)
   Genes: none (spontaneous)

Biomass and maintenance functions
1. ATP maintenance requirement (ATPM), EC 3.6.1.15, 3.6.1.3, 3.6.1.5
   ATP(4-) + H2O → ADP(3-) + hydron + phosphate  (cytosol)

Glutathione metabolism
1. glutathione peridoxase (GTHPi), EC 1.11.1.9
   2 glutathionate(1-) + hydrogen peroxide → glutathione disulfide(2-) + 2 H2O  (cytosol)
   Genes: HEONIOLP_05185

Vitamin B6 metabolism
1. Pyridoxine:NADP+4-oxidoreductase (PYDXOR), EC 1.1.1.65
   NADP(3-) + pyridoxine → hydron + NADPH(4-) + pyridoxal  (cytosol)
   Genes: HEONIOLP_00279

Benzoate degradation
1. 3-oxoadipyl-CoA thiolase (3OXCOAT), EC 2.3.1.16, 2.3.1.174
   coenzyme A(4-) + 3-oxoadipyl-CoA(5-) → acetyl-CoA(4-) + succinyl-CoA(5-)  (cytosol)
   Genes: GAP